De Novo Triacylglycerol Biosynthesis TG(10:0/i-15:0/a-25:0) (SMP0158892)

Organism: Bos taurus
Category: Metabolite Pathway / Metabolic
Propagated by homology from SMP0032165

Reactions among these elements
1. Dihydroxyacetone phosphate + NADH => Glycerol 3-phosphate + NAD; catalysed by Glycerol-3-phosphate dehydrogenase [NAD(+)], cytoplasmic (GPD1)
2. Decanoyl-CoA + Glycerol 3-phosphate => Coenzyme A + LysoPA(10:0/0:0); catalysed by Glycerol-3-phosphate acyltransferase (GNPAT), glycerol-3-phosphate acyltransferase
3. LysoPA(10:0/0:0) + Isopentadecanoyl-CoA => Coenzyme A + PA(10:0/i-15:0); catalysed by 1-Acyl-sn-glycerol-3-phosphate acyltransferase (AGPAT1)
4. PA(10:0/i-15:0) + Water => DG(10:0/i-15:0/0:0) + Phosphate; catalysed by Phosphatidate phosphatase
5. DG(10:0/i-15:0/0:0) + Anteisopentacosanoyl-CoA => TG(10:0/i-15:0/a-25:0) + Coenzyme A; catalysed by Diacylglycerol O-acyltransferase

Proteins
Glycerol-3-phosphate dehydrogenase [NAD(+)], cytoplasmic (GPD1, Q5EA88)

Metabolites
Anteisopentacosanoyl-CoA; Coenzyme A; Decanoyl-CoA; DG(10:0/i-15:0/0:0); Dihydroxyacetone phosphate; Glycerol 3-phosphate; Hydrogen Ion; Isopentadecanoyl-CoA; LysoPA(10:0/0:0); NAD; NADH; PA(10:0/i-15:0); Phosphate; TG(10:0/i-15:0/a-25:0); Water

Summary
A triglyceride (TG, triacylglycerol, TAG, or triacylglyceride) is an ester derived from glycerol and three fatty acids. Triglycerides are the main constituents of body fat in humans and other animals, as well as vegetable fat. They are also present in the blood to enable the bidirectional transference of adipose fat and blood glucose from the liver, and are a major component of human skin oils. (Wikipedia) De novo biosynthesis of triglycerides is also known as the phosphatidic acid pathway, and it is mainly associated with the liver and adipose tissue. All membrane-localized enzymes are coloured dark green in the image. First, dihydroxyacetone phosphate (or glycerone phosphate) from glycolysis is used by the cytosolic enzyme glycerol-3-phosphate dehydrogenase [NAD(+)] to synthesize sn-glycerol 3-phosphate. Second, the mitochondrial outer membrane enzyme glycerol-3-phosphate acyltransferase esterifies an acyl-group to the sn-1 position of sn-glycerol 3-phosphate to form 1-acyl-sn-glycerol 3-phosphate (lysophosphatidic acid or LPA). The next three steps are localized to the endoplasmic reticulum membrane. The enzyme 1-acyl-sn-glycerol-3-phosphate acyltransferase converts LPA into phosphatidic acid (1,2-diacyl-sn-glycerol 3-phosphate) by esterifying an acyl-group to the sn-2 position of the glycerol backbone. Next, magnesium-dependent phosphatidate phosphatase catalyzes the conversion of phosphatidic acid into diacylglycerol. Last, the enzyme diacylglycerol O-acyltransferase synthesizes triacylglycerol from diacylglycerol and a fatty acyl-CoA.

References
PMID 16305752, PMID 16276094, PMID 11860120, PMID 19393038, PMID 11827942, PMID 12077321